Path2Models BMID000000141622: Drug metabolism - other enzymes
Organism: Micromonospora aurantiaca (strain ATCC 27029 / DSM 43813 / JCM 10878 / NBRC 16125 / INA 9442)
1 reaction and 1 gene.
The model assigns no subsystems; reactions are grouped by the KEGG pathway of their KEGG reaction, so a group may be only a fragment of its pathway. Arrows are two-way because the pipeline did not curate directions.

1. S-Adenosyl-L-methionine:thiopurine S-methyltransferase, EC 2.1.1.67
   H(+) + 6-methylthiopurine + S-adenosyl-L-homocysteine <-> purine-6-thiol + S-adenosyl-L-methionine  (intracellular)
   Genes: MetaCyc_GHOD_3694_MONOMER